# Carbon fixation in photosynthetic organisms - Bacillus spizizenii TU-B-10
KEGG pathway bst00710
Organism: Bacillus spizizenii TU-B-10 (Prokaryotes > Bacteria > Bacilli > Bacillus)
Genes are placed on KEGG's reference pathway by orthology. The organism may not use every step.
Class: Metabolism > Energy metabolism

[Reductive pentose phosphate cycle (Calvin cycle) (module M00165, partly present)]
(1) CO2 + D-Ribulose 1,5-bisphosphate => 3-Phospho-D-glycerate. Reaction R00024. No gene is listed for this step.
(2) 3-Phospho-D-glycerate => 3-Phospho-D-glyceroyl phosphate. ATP + 3-Phospho-D-glycerate <=> ADP + 3-Phospho-D-glyceroyl phosphate (R01512, EC 2.7.2.3). Catalysed by phosphoglycerate kinase: pgk (GYO_3716).
(3) 3-Phospho-D-glyceroyl phosphate => D-Glyceraldehyde 3-phosphate. D-Glyceraldehyde 3-phosphate + Orthophosphate + NAD+ <=> 3-Phospho-D-glyceroyl phosphate + NADH + H+ (R01061, EC 1.2.1.12, 1.2.1.59). Catalysed by glyceraldehyde 3-phosphate dehydrogenase (phosphorylating): GYO_3718; glyceraldehyde-3-phosphate dehydrogenase (NAD(P)+) (phosphorylating): GYO_3152. Alternatively: D-Glyceraldehyde 3-phosphate + Orthophosphate + NADP+ <=> 3-Phospho-D-glyceroyl phosphate + NADPH + H+ (R01063, EC 1.2.1.59). Catalysed by glyceraldehyde-3-phosphate dehydrogenase (NAD(P)+) (phosphorylating): GYO_3152.
(4) D-Glyceraldehyde 3-phosphate <=> Glycerone phosphate (R01015, EC 5.3.1.1). Catalysed by triosephosphate isomerase (TIM): tpiA (GYO_3715).
(5) D-Glyceraldehyde 3-phosphate + Glycerone phosphate => D-Fructose 1,6-bisphosphate. D-Fructose 1,6-bisphosphate <=> Glycerone phosphate + D-Glyceraldehyde 3-phosphate (R01068, EC 4.1.2.13). Catalysed by fructose-bisphosphate aldolase, class II: fba (GYO_4090).
(6) D-Fructose 1,6-bisphosphate => D-Fructose 6-phosphate. D-Fructose 1,6-bisphosphate + H2O <=> D-Fructose 6-phosphate + Orthophosphate (R00762, EC 3.1.3.11). Catalysed by fructose-1,6-bisphosphatase II: glpX (GYO_4086); fructose-1,6-bisphosphatase III: GYO_4427.
(7) D-Fructose 6-phosphate + D-Glyceraldehyde 3-phosphate <=> D-Erythrose 4-phosphate + D-Xylulose 5-phosphate (R01067, EC 2.2.1.1). Catalysed by transketolase: tkt (GYO_2156).
(8) D-Erythrose 4-phosphate + Glycerone phosphate => Sedoheptulose 1,7-bisphosphate. Sedoheptulose 1,7-bisphosphate <=> Glycerone phosphate + D-Erythrose 4-phosphate (R01829, EC 4.1.2.13). Catalysed by fructose-bisphosphate aldolase, class II: fba.
(9) From the product of step 7: D-Erythrose 4-phosphate + D-Fructose 6-phosphate => Sedoheptulose 7-phosphate + D-Glyceraldehyde 3-phosphate. Sedoheptulose 7-phosphate + D-Glyceraldehyde 3-phosphate <=> D-Erythrose 4-phosphate + D-Fructose 6-phosphate (R08575, EC 2.2.1.2). Catalysed by transaldolase: talC (GYO_4089).
(10) From the product of step 8: Sedoheptulose 1,7-bisphosphate => Sedoheptulose 7-phosphate. Reaction R01845. No gene is listed for this step.
(11) Sedoheptulose 7-phosphate + D-Glyceraldehyde 3-phosphate <=> D-Ribose 5-phosphate + D-Xylulose 5-phosphate (R01641, EC 2.2.1.1). Catalysed by transketolase: tkt.
(12) D-Ribose 5-phosphate <=> D-Ribulose 5-phosphate (R01056, EC 5.3.1.6). Catalysed by ribose 5-phosphate isomerase B: rpiB (GYO_4067).
(13) From the product of step 11: D-Xylulose 5-phosphate => D-Ribulose 5-phosphate. D-Ribulose 5-phosphate <=> D-Xylulose 5-phosphate (R01529, EC 5.1.3.1). Catalysed by ribulose-phosphate 3-epimerase: rpe (GYO_1930).
(14) D-Ribulose 5-phosphate => D-Ribulose 1,5-bisphosphate. Reaction R01523. No gene is listed for this step.

[Further reactions]
- Oxaloacetate => (S)-Malate. (S)-Malate + NAD+ <=> Oxaloacetate + NADH + H+ (R00342, EC 1.1.1.37). Catalysed by malate dehydrogenase: mdh (GYO_3164).
- Oxaloacetate => Phosphoenolpyruvate. ATP + Oxaloacetate <=> ADP + Phosphoenolpyruvate + CO2 (R00341, EC 4.1.1.49). Catalysed by phosphoenolpyruvate carboxykinase (ATP): pckA (GYO_3308).
